CoA synthesis in Mycoplasma pneumoniae PI 1428
Subsystem of AGORA2 Mycoplasma pneumoniae PI 1428, a genome-scale metabolic model of Mycoplasma pneumoniae PI 1428, version 2.01. It holds 6 reactions and 3 genes.
Reactions are grouped by the subsystem they have in other AGORA2 strains.

1. acyl-carrier protein synthase (ACPS1), EC 2.7.8.7
   apoprotein + CoA => acyl carrier protein + H+ + adenosine 3,5-bismonophosphate(4-)  (cytoplasm)
   Genes: C897_RS01680

2. Pantothenate Kinase (PNTK), EC 2.7.1.33
   ATP + (R)-Pantothenate => D-4-Phosphopantothenate + ADP + H+  (cytoplasm)

3. Phosphopantothenate-Cysteine Ligase (PPNCL3), EC 6.3.2.-, 6.3.2.5
   D-4-Phosphopantothenate + ATP + L-cysteine => N-((R)-4-Phosphopantothenoyl)-L-cysteine + AMP + H+ + Diphosphate  (cytoplasm)

4. Phosphopantothenoylcysteine Decarboxylase (PPCDC), EC 4.1.1.36
   N-((R)-4-Phosphopantothenoyl)-L-cysteine + H+ => CO2 + Pantetheine 4-phosphate  (cytoplasm)

5. Phosphopantetheine Adenylyltransferase (Ec 2.7.7.3) (PTPAT)
   ATP + H+ + Pantetheine 4-phosphate => Dephospho-CoA + Diphosphate  (cytoplasm)

6. Dephospho Coenzyme A Kinase (DPCOAK), EC 2.7.1.24
   ATP + Dephospho-CoA => ADP + CoA + H+  (cytoplasm)
   Genes: C897_RS02185 or coaE